Exchange/demand reaction in Blautia nov ERR2230071
Subsystem of AGORA2 Blautia nov ERR2230071, a genome-scale metabolic model of Blautia nov ERR2230071, version 2.01. It holds 132 reactions and 128 genes.

1. Demand for ATP, Cytosolic (DM_atp_c_)
   ATP + H2O => ADP + H+ + phosphate  (cytosol)

2. DNA replication (dreplication)
   => DNA replication  (cytosol)
   Genes: (ERR2230071.contigs.RAST.CDS.3583 or ERR2230071.contigs.RAST.CDS.3412 or ERR2230071.contigs.RAST.CDS.811 or ERR2230071.contigs.RAST.CDS.1668) and ERR2230071.contigs.RAST.CDS.4335 and (ERR2230071.contigs.RAST.CDS.472 or ERR2230071.contigs.RAST.CDS.724 or ERR2230071.contigs.RAST.CDS.3131 or ERR2230071.contigs.RAST.CDS.2942) and ERR2230071.contigs.RAST.CDS.2507 and unknown gene and ERR2230071.contigs.RAST.CDS.3618 and ERR2230071.contigs.RAST.CDS.2567 and ERR2230071.contigs.RAST.CDS.2566 and (ERR2230071.contigs.RAST.CDS.2435 or ERR2230071.contigs.RAST.CDS.201 or ERR2230071.contigs.RAST.CDS.1034) and (ERR2230071.contigs.RAST.CDS.1919 or ERR2230071.contigs.RAST.CDS.530 or ERR2230071.contigs.RAST.CDS.1272 or ERR2230071.contigs.RAST.CDS.1387 or ERR2230071.contigs.RAST.CDS.3627 or ERR2230071.contigs.RAST.CDS.1273 or ERR2230071.contigs.RAST.CDS.1274 or ERR2230071.contigs.RAST.CDS.4391 or ERR2230071.contigs.RAST.CDS.500 or ERR2230071.contigs.RAST.CDS.2917 or ERR2230071.contigs.RAST.CDS.830 or ERR2230071.contigs.RAST.CDS.1577) and unknown gene and ERR2230071.contigs.RAST.CDS.397 and ERR2230071.contigs.RAST.CDS.1041 and (ERR2230071.contigs.RAST.CDS.516 or ERR2230071.contigs.RAST.CDS.1620 or ERR2230071.contigs.RAST.CDS.476 or ERR2230071.contigs.RAST.CDS.4085) and ERR2230071.contigs.RAST.CDS.3784 and ERR2230071.contigs.RAST.CDS.768 and ERR2230071.contigs.RAST.CDS.3783 and unknown gene and ERR2230071.contigs.RAST.CDS.1236 and (ERR2230071.contigs.RAST.CDS.3759 or ERR2230071.contigs.RAST.CDS.1561) and unknown gene and (ERR2230071.contigs.RAST.CDS.1562 or ERR2230071.contigs.RAST.CDS.3760) and ERR2230071.contigs.RAST.CDS.3764

3. Protein biosynthesis (pbiosynthesis)
   => Protein biosynthesis  (cytosol)
   Genes: ERR2230071.contigs.RAST.CDS.723 and ERR2230071.contigs.RAST.CDS.903 and ERR2230071.contigs.RAST.CDS.3411 and unknown gene and (ERR2230071.contigs.RAST.CDS.2547 or ERR2230071.contigs.RAST.CDS.3521) and unknown gene and ERR2230071.contigs.RAST.CDS.3003 and ERR2230071.contigs.RAST.CDS.2604 and ERR2230071.contigs.RAST.CDS.1813 and ERR2230071.contigs.RAST.CDS.887 and ERR2230071.contigs.RAST.CDS.1909 and ERR2230071.contigs.RAST.CDS.615 and ERR2230071.contigs.RAST.CDS.890 and ERR2230071.contigs.RAST.CDS.770 and ERR2230071.contigs.RAST.CDS.888 and ERR2230071.contigs.RAST.CDS.2752 and ERR2230071.contigs.RAST.CDS.3196 and ERR2230071.contigs.RAST.CDS.892 and ERR2230071.contigs.RAST.CDS.912 and ERR2230071.contigs.RAST.CDS.3612 and (ERR2230071.contigs.RAST.CDS.238 or ERR2230071.contigs.RAST.CDS.3746) and ERR2230071.contigs.RAST.CDS.3005 and ERR2230071.contigs.RAST.CDS.901 and ERR2230071.contigs.RAST.CDS.889 and ERR2230071.contigs.RAST.CDS.1252 and ERR2230071.contigs.RAST.CDS.2546 and ERR2230071.contigs.RAST.CDS.2743 and ERR2230071.contigs.RAST.CDS.894 and ERR2230071.contigs.RAST.CDS.2240 and ERR2230071.contigs.RAST.CDS.2514 and ERR2230071.contigs.RAST.CDS.240 and ERR2230071.contigs.RAST.CDS.898 and ERR2230071.contigs.RAST.CDS.2548 and ERR2230071.contigs.RAST.CDS.3273 and ERR2230071.contigs.RAST.CDS.896 and ERR2230071.contigs.RAST.CDS.916 and ERR2230071.contigs.RAST.CDS.3822 and ERR2230071.contigs.RAST.CDS.3631 and ERR2230071.contigs.RAST.CDS.891 and ERR2230071.contigs.RAST.CDS.94 and ERR2230071.contigs.RAST.CDS.1908 and ERR2230071.contigs.RAST.CDS.905 and ERR2230071.contigs.RAST.CDS.913 and ERR2230071.contigs.RAST.CDS.95 and ERR2230071.contigs.RAST.CDS.239 and ERR2230071.contigs.RAST.CDS.1817 and ERR2230071.contigs.RAST.CDS.725 and ERR2230071.contigs.RAST.CDS.1550 and ERR2230071.contigs.RAST.CDS.911 and ERR2230071.contigs.RAST.CDS.241 and unknown gene and ERR2230071.contigs.RAST.CDS.3834 and ERR2230071.contigs.RAST.CDS.1070 and ERR2230071.contigs.RAST.CDS.904 and ERR2230071.contigs.RAST.CDS.795 and ERR2230071.contigs.RAST.CDS.897 and ERR2230071.contigs.RAST.CDS.3745 and ERR2230071.contigs.RAST.CDS.902 and ERR2230071.contigs.RAST.CDS.914 and ERR2230071.contigs.RAST.CDS.893 and ERR2230071.contigs.RAST.CDS.3786 and ERR2230071.contigs.RAST.CDS.727 and ERR2230071.contigs.RAST.CDS.2510 and ERR2230071.contigs.RAST.CDS.899 and ERR2230071.contigs.RAST.CDS.794 and ERR2230071.contigs.RAST.CDS.3632 and ERR2230071.contigs.RAST.CDS.3803 and ERR2230071.contigs.RAST.CDS.886 and ERR2230071.contigs.RAST.CDS.895 and ERR2230071.contigs.RAST.CDS.446 and ERR2230071.contigs.RAST.CDS.1830 and ERR2230071.contigs.RAST.CDS.885 and ERR2230071.contigs.RAST.CDS.1413 and ERR2230071.contigs.RAST.CDS.4336 and ERR2230071.contigs.RAST.CDS.2753 and ERR2230071.contigs.RAST.CDS.1624 and ERR2230071.contigs.RAST.CDS.900

4. RNA transcription (rtranscription)
   => RNA transcription  (cytosol)
   Genes: ERR2230071.contigs.RAST.CDS.99 and unknown gene and ERR2230071.contigs.RAST.CDS.1576 and ERR2230071.contigs.RAST.CDS.2517 and ERR2230071.contigs.RAST.CDS.915 and unknown gene and ERR2230071.contigs.RAST.CDS.2506 and ERR2230071.contigs.RAST.CDS.1559 and ERR2230071.contigs.RAST.CDS.3787 and ERR2230071.contigs.RAST.CDS.744 and ERR2230071.contigs.RAST.CDS.98 and unknown genes

Boundary reactions, cytosol, leaves the system: 4-Hydroxy-benzyl alcohol; 5-deoxyribose.

Boundary reactions, cytosol, both ways: 4,5-dihydroxy-2,3-pentanedione; Produced biomass; Peptidoglycan polymer (n-1 subunits).

Boundary reactions, extracellular space, both ways: meso-2,6-Diaminoheptanedioate; L-cysteate(1-); Acetate; Acetaldehyde; N-acetyl-D-glucosamine; Adenosylcobalamin; L-alanine; L-alanyl-L-aspartate; L-alanyl-L-glutamine; L-alanyl-L-glutamate; L-alanylglycine; L-alanyl-L-histidine; L-alanyl-L-leucine; L-alanyl-L-threonine; L-arabinose; Arbutin; L-arginine; Biotin; butanesulfonate; calcium(2+); Cob(I)alamin; Cob(II)alamin; Cadmium; L-cysteinylglycine; Chloride; Carbon dioxide; Co2+; chromate; cytosine; Cu2+; laurate; Dextrin; 2-deoxy-D-ribose; ethanesulfonate; Ethanol; Fe2+; Fe3+; Folate; Formate; D-Fructose; Fumarate; D-Galactose; galactitol; D-Glucosamine; D-glucose; L-glutamate; Glycyl-L-asparagine; Glycyl-L-aspartate; Glycerol 3-phosphate; Gly-Cys; Glycyl-L-glutamine; Glycyl-L-glutamate; Glycylleucine; Glycyl-L-methionine; Glycylphenylalanine; Glycylproline; Glycyl-L-tyrosine; proton; Hydrogen; Water; hexanesulfonate; Hg2+; L-histidine; Hypoxanthine; L-isoleucine; Isethionic acid; potassium; D-lactate; L-lactate; L-leucine; L-lysine; Maltose; Maltohexaose; maltotriose; D-Mannose; D-Methionine; L-methionine; L-methionyl-L-alanine; L-methionine-R-sulfoxide; L-Methionine Sulfoxide; magnesium; Mn2+; D-Mannitol; Molybdate; 3-(n-Morpholino)Propanesulfonic Acid; Menaquinone 7; methanesulfonate; Sodium; Ammonium; Nitrite; Nitrate; O2; octadecanoate (n-C18:0); Ornithine; Lead; L-phenylalanine; Protoheme; hydrogenphosphate; (R)-Pantothenate; L-proline; Putrescine; D-ribose; Riboflavin; Salicin; D-glucitol; L-serine; Siroheme; sulfate; Spermidine; Succinate; Sucrose; sulfoacetate; Taurine; Thiamin; Trehalose; tetradecanoate (n-C14:0); L-tyrosine; uracil; Urea; L-valine; Xanthine; aldehydo-D-xylose; Zinc.

Genes: ERR2230071.contigs.RAST.CDS.3583, ERR2230071.contigs.RAST.CDS.3412, ERR2230071.contigs.RAST.CDS.811, ERR2230071.contigs.RAST.CDS.1668, ERR2230071.contigs.RAST.CDS.4335, ERR2230071.contigs.RAST.CDS.472, ERR2230071.contigs.RAST.CDS.724, ERR2230071.contigs.RAST.CDS.3131, ERR2230071.contigs.RAST.CDS.2942, ERR2230071.contigs.RAST.CDS.2507, ERR2230071.contigs.RAST.CDS.3618, ERR2230071.contigs.RAST.CDS.2567, ERR2230071.contigs.RAST.CDS.2566, ERR2230071.contigs.RAST.CDS.2435, ERR2230071.contigs.RAST.CDS.201, ERR2230071.contigs.RAST.CDS.1034, ERR2230071.contigs.RAST.CDS.1919, ERR2230071.contigs.RAST.CDS.530, ERR2230071.contigs.RAST.CDS.1272, ERR2230071.contigs.RAST.CDS.1387, ERR2230071.contigs.RAST.CDS.3627, ERR2230071.contigs.RAST.CDS.1273, ERR2230071.contigs.RAST.CDS.1274, ERR2230071.contigs.RAST.CDS.4391, ERR2230071.contigs.RAST.CDS.500, ERR2230071.contigs.RAST.CDS.2917, ERR2230071.contigs.RAST.CDS.830, ERR2230071.contigs.RAST.CDS.1577, ERR2230071.contigs.RAST.CDS.397, ERR2230071.contigs.RAST.CDS.1041, ERR2230071.contigs.RAST.CDS.516, ERR2230071.contigs.RAST.CDS.1620, ERR2230071.contigs.RAST.CDS.476, ERR2230071.contigs.RAST.CDS.4085, ERR2230071.contigs.RAST.CDS.3784, ERR2230071.contigs.RAST.CDS.768, ERR2230071.contigs.RAST.CDS.3783, ERR2230071.contigs.RAST.CDS.1236, ERR2230071.contigs.RAST.CDS.3759, ERR2230071.contigs.RAST.CDS.1561, ERR2230071.contigs.RAST.CDS.1562, ERR2230071.contigs.RAST.CDS.3760, ERR2230071.contigs.RAST.CDS.3764, ERR2230071.contigs.RAST.CDS.723, ERR2230071.contigs.RAST.CDS.903, ERR2230071.contigs.RAST.CDS.3411, ERR2230071.contigs.RAST.CDS.2547, ERR2230071.contigs.RAST.CDS.3521, ERR2230071.contigs.RAST.CDS.3003, ERR2230071.contigs.RAST.CDS.2604, ERR2230071.contigs.RAST.CDS.1813, ERR2230071.contigs.RAST.CDS.887, ERR2230071.contigs.RAST.CDS.1909, ERR2230071.contigs.RAST.CDS.615, ERR2230071.contigs.RAST.CDS.890, ERR2230071.contigs.RAST.CDS.770, ERR2230071.contigs.RAST.CDS.888, ERR2230071.contigs.RAST.CDS.2752, ERR2230071.contigs.RAST.CDS.3196, ERR2230071.contigs.RAST.CDS.892, ERR2230071.contigs.RAST.CDS.912, ERR2230071.contigs.RAST.CDS.3612, ERR2230071.contigs.RAST.CDS.238, ERR2230071.contigs.RAST.CDS.3746, ERR2230071.contigs.RAST.CDS.3005, ERR2230071.contigs.RAST.CDS.901, ERR2230071.contigs.RAST.CDS.889, ERR2230071.contigs.RAST.CDS.1252, ERR2230071.contigs.RAST.CDS.2546, ERR2230071.contigs.RAST.CDS.2743, ERR2230071.contigs.RAST.CDS.894, ERR2230071.contigs.RAST.CDS.2240, ERR2230071.contigs.RAST.CDS.2514, ERR2230071.contigs.RAST.CDS.240, ERR2230071.contigs.RAST.CDS.898, ERR2230071.contigs.RAST.CDS.2548, ERR2230071.contigs.RAST.CDS.3273, ERR2230071.contigs.RAST.CDS.896, ERR2230071.contigs.RAST.CDS.916, ERR2230071.contigs.RAST.CDS.3822, ERR2230071.contigs.RAST.CDS.3631, ERR2230071.contigs.RAST.CDS.891, ERR2230071.contigs.RAST.CDS.94, ERR2230071.contigs.RAST.CDS.1908, ERR2230071.contigs.RAST.CDS.905, ERR2230071.contigs.RAST.CDS.913, ERR2230071.contigs.RAST.CDS.95, ERR2230071.contigs.RAST.CDS.239, ERR2230071.contigs.RAST.CDS.1817, ERR2230071.contigs.RAST.CDS.725, ERR2230071.contigs.RAST.CDS.1550, ERR2230071.contigs.RAST.CDS.911, ERR2230071.contigs.RAST.CDS.241, ERR2230071.contigs.RAST.CDS.3834, ERR2230071.contigs.RAST.CDS.1070, ERR2230071.contigs.RAST.CDS.904, ERR2230071.contigs.RAST.CDS.795, ERR2230071.contigs.RAST.CDS.897, ERR2230071.contigs.RAST.CDS.3745, ERR2230071.contigs.RAST.CDS.902, ERR2230071.contigs.RAST.CDS.914, ERR2230071.contigs.RAST.CDS.893, ERR2230071.contigs.RAST.CDS.3786, ERR2230071.contigs.RAST.CDS.727, ERR2230071.contigs.RAST.CDS.2510, ERR2230071.contigs.RAST.CDS.899, ERR2230071.contigs.RAST.CDS.794, ERR2230071.contigs.RAST.CDS.3632, ERR2230071.contigs.RAST.CDS.3803, ERR2230071.contigs.RAST.CDS.886, ERR2230071.contigs.RAST.CDS.895, ERR2230071.contigs.RAST.CDS.446, ERR2230071.contigs.RAST.CDS.1830, ERR2230071.contigs.RAST.CDS.885, ERR2230071.contigs.RAST.CDS.1413, ERR2230071.contigs.RAST.CDS.4336, ERR2230071.contigs.RAST.CDS.2753, ERR2230071.contigs.RAST.CDS.1624, ERR2230071.contigs.RAST.CDS.900, ERR2230071.contigs.RAST.CDS.99, ERR2230071.contigs.RAST.CDS.1576, ERR2230071.contigs.RAST.CDS.2517, ERR2230071.contigs.RAST.CDS.915, ERR2230071.contigs.RAST.CDS.2506, ERR2230071.contigs.RAST.CDS.1559, ERR2230071.contigs.RAST.CDS.3787, ERR2230071.contigs.RAST.CDS.744, ERR2230071.contigs.RAST.CDS.98